A KEGG organism pathway
Organism: Campylobacter coli RM4661 (Prokaryotes > Bacteria > Campylobacterota > Campylobacter)
Genes are placed on KEGG's reference pathway by orthology. The organism may not use every step.

## Reactions
* L-Glutamate => L-Glutamyl 5-phosphate. ATP + L-Glutamate <=> ADP + L-Glutamyl 5-phosphate (R00239, EC 2.7.2.11). Catalysed by glutamate 5-kinase: YSS_09475.
* L-Glutamyl 5-phosphate => L-Glutamate 5-semialdehyde. L-Glutamate 5-semialdehyde + Orthophosphate + NADP+ <=> L-Glutamyl 5-phosphate + NADPH + H+ (R03313, EC 1.2.1.41). Catalysed by glutamate-5-semialdehyde dehydrogenase: YSS_02595.

Name of this pathway: Carbapenem biosynthesis - Campylobacter coli RM4661
KEGG pathway ccy00332
Class: Metabolism > Biosynthesis of other secondary metabolites

Carbapenems are broad-spectrum beta-lactam antibiotics, which are often considered as the antibiotics of last resort. A naturally occurring carbapenem, thienamycin, was first discovered in Streptomyces cattleya. This diagram shows how a simple carbapenem, carbapenem-3-carboxylate, is synthesized from malonyl-CoA and pyrroline-5-carboxylate. For structurally complex carbapenems, such as thienamycin, olivanic acid, epi-thienamycin and carbapenems of the OA-6129 group, uncertainty remains about the mechanism and timing for the inversion of the C-5 carbapenam bridgehead, the desaturation of the C-2/C-3 bond and the attachment of the C-2 and C-6 side chains.
